One subsystem of acIB-AMD-7_SEED_model (joshamilton/Hamilton_acI_2017), a genome-scale metabolic model of an organism or community that the file does not name: 4 reactions and 2 genes.
The model file names no subsystems; reactions are grouped by the subsystem or pathway that their identifiers have in BiGG, VMH, KEGG or MetaCyc, so a group may be only a fragment of its pathway.

reaction | equation | compartment | EC | gene rule | PMID
sn-Glycero-3-phosphoethanolamine glycerophosphohydrolase | H2O + Glycerophosphoethanolamine -> Aminoethanol + Glycerol-3-phosphate | cytosol_0 | 3.1.4.2 | acIB-AMD-7_CDS_1040 | -
sn-Glycerol-3-phosphate:NADP+ 2-oxidoreductase | NADP + Glycerol-3-phosphate <-> H+ + Glycerone-phosphate + NADPH | cytosol_0 | 1.1.1.261 | acIB-AMD-7_CDS_1836 | -
sn-Glycerol-3-phosphate:NAD+ 2-oxidoreductase | Glycerol-3-phosphate + NAD <-> H+ + NADH + Glycerone-phosphate | cytosol_0 | 1.1.1.8 | acIB-AMD-7_CDS_1836 | -
sn-Glycero-3-phosphocholine glycerophosphohydrolase | Glycerophosphocholine + H2O -> Glycerol-3-phosphate + Choline | cytosol_0 | 3.1.4.2 | acIB-AMD-7_CDS_1040 | -

Genes: acIB-AMD-7_CDS_1040, acIB-AMD-7_CDS_1836

Subsystem: Glycerophospholipid metabolism